One subsystem of SRR9205571.asm1 (Gibbons-Lab/2021_microbiome_course_data), a genome-scale metabolic model of an organism or community that the file does not name: 8 reactions and 9 genes.
The model file names no subsystems; reactions are grouped by the subsystem or pathway that their identifiers have in BiGG, VMH, KEGG or MetaCyc, so a group may be only a fragment of its pathway.

1. ALAS
   Glycine + H+ + Succinyl-CoA <-> 5-Amino-4-oxopentanoate + CO2 + CoA  (cytosol)

2. CHOLD3
   Choline + NADP+ -> Betaine aldehyde + H+ + NADPH  (cytosol)
   Genes: k141_23_168

3. BEF
   Betaine aldehyde + FAD + H2O -> FADH2 + Glycine betaine + H+  (cytosol)

4. Glycine-cleavage complex, EC 1.4.4.2
   Glycine + H+ + Lipoylprotein S2X -> S Aminomethyldihydrolipoylprotein CH6NS2X + CO2  (cytosol)
   Genes: k141_94_48 or (k141_101_89 and k141_94_48) or (k141_88_52 and k141_94_48) or (k141_34_236 and k141_88_52 and k141_94_48)

5. 2-Oxobutanoate dehydrogenase, cytosolic
   2-Oxobutanoate + CoA + NAD+ -> CO2 + NADH + Propanoyl-CoA  (cytosol)
   Genes: (k141_34_236 and k141_57_124) or (k141_57_124 and k141_85_6)

6. SERDA
   L-Serine -> 2-aminoprop-2-enoate + H2O + H+  (cytosol)
   Genes: k141_101_170

7. APDH
   2-aminoprop-2-enoate + H2O + H+ -> Ammonium + Pyruvate  (cytosol)

8. Serine racemase, EC 5.1.1.10, 5.1.1.18
   L-Serine <-> D-Serine  (cytosol)
   Genes: k141_38_27

Genes: k141_23_168, k141_94_48, k141_101_89, k141_88_52, k141_34_236, k141_57_124, k141_85_6, k141_101_170, k141_38_27

Subsystem: Glycine, serine and threonine metabolism